Generated by homology with MetaCyc database (JunGeng/Microbiota-D3): factor 430 biosynthesis
Organism: Acidaminococcus fermentans DSM 20731
3 reactions and 2 genes.

1. uroporphyrinogen-III C-methyltransferase;uroporphyrin-III (C2)-methyltransferase;S-adenosyl-L-methionine:uroporphyrinogen-III C-methyltransferase;uroporphyrinogen-III (C2)-methyltransferase
   S-Adenosyl-L-methionine + uroporphyrinogen-III => S-adenosyl-L-homocysteine + precorrin-1 + H+  (system)
   Genes: cobA [WP_012937699.1] or WP_081443243.1

2. uroporphyrinogen-III (C7)-methyltransferase;uroporphyrin-III (C7)-methyltransferase;precorrin-1 C-methyltransferase;S-adenosyl-L-methionine:precorrin-1 C-methyltransferase
   precorrin-1 + S-Adenosyl-L-methionine => S-adenosyl-L-homocysteine + precorrin-2  (system)
   Genes: cobA [WP_012937699.1] or WP_081443243.1

3. precorrin-2 dehydrogenase, EC 1.3.1.76
   precorrin-2 + NAD+ => NADH + 2 H+ + sirohydrochlorin  (system)
   Genes: cobA [WP_012937699.1] or WP_081443243.1